# Lysine biosynthesis - Rhodococcus sp. WAY2
KEGG pathway rhwy00300
Organism: Rhodococcus sp. WAY2 (Prokaryotes > Bacteria > Actinomycetota > Rhodococcus)
Derived from the reference map by orthology, which does not show that the pathway is active here.
Only part of this genome's gene assignments is listed here.
Class: Metabolism > Amino acid metabolism

[Lysine biosynthesis, succinyl-DAP pathway, aspartate => lysine (module M00016, complete in this genome)]
(1) L-Aspartate => 4-Phospho-L-aspartate. ATP + L-Aspartate <=> ADP + 4-Phospho-L-aspartate (R00480, EC 2.7.2.4). Catalysed by aspartate kinase: lysC (GFS60_00655).
(2) 4-Phospho-L-aspartate => L-Aspartate 4-semialdehyde. L-Aspartate 4-semialdehyde + Orthophosphate + NADP+ <=> 4-Phospho-L-aspartate + NADPH + H+ (R02291, EC 1.2.1.11). Catalysed by aspartate-semialdehyde dehydrogenase: asd (GFS60_00656).
(3) L-Aspartate 4-semialdehyde => (2S,4S)-4-Hydroxy-2,3,4,5-tetrahydrodipicolinate. Reaction R10147.
(4) (2S,4S)-4-Hydroxy-2,3,4,5-tetrahydrodipicolinate => 2,3,4,5-Tetrahydrodipicolinate. 2,3,4,5-Tetrahydrodipicolinate + NAD+ + H2O <=> (2S,4S)-4-Hydroxy-2,3,4,5-tetrahydrodipicolinate + NADH + H+ (R04198, EC 1.17.1.8). Catalysed by 4-hydroxy-tetrahydrodipicolinate reductase: dapB (GFS60_05833). Alternatively: 2,3,4,5-Tetrahydrodipicolinate + NADP+ + H2O <=> (2S,4S)-4-Hydroxy-2,3,4,5-tetrahydrodipicolinate + NADPH + H+ (R04199, EC 1.17.1.8). Catalysed by 4-hydroxy-tetrahydrodipicolinate reductase: dapB.
(5) 2,3,4,5-Tetrahydrodipicolinate => N-Succinyl-2-L-amino-6-oxoheptanedioate. Succinyl-CoA + 2,3,4,5-Tetrahydrodipicolinate + H2O <=> CoA + N-Succinyl-2-L-amino-6-oxoheptanedioate (R04365, EC 2.3.1.117). Catalysed by 2,3,4,5-tetrahydropyridine-2,6-dicarboxylate N-succinyltransferase: dapD (GFS60_05175).
(6) N-Succinyl-2-L-amino-6-oxoheptanedioate <=> N-Succinyl-LL-2,6-diaminoheptanedioate. N-Succinyl-LL-2,6-diaminoheptanedioate + 2-Oxoglutarate <=> N-Succinyl-2-L-amino-6-oxoheptanedioate + L-Glutamate (R04475, EC 2.6.1.17). Catalysed by acetylornithine/N-succinyldiaminopimelate aminotransferase: argD (GFS60_02815).
(7) N-Succinyl-LL-2,6-diaminoheptanedioate => LL-2,6-Diaminoheptanedioate. N-Succinyl-LL-2,6-diaminoheptanedioate + H2O <=> Succinate + LL-2,6-Diaminoheptanedioate (R02734, EC 3.5.1.18). Catalysed by succinyl-diaminopimelate desuccinylase: dapE (GFS60_05176).
(8) LL-2,6-Diaminoheptanedioate <=> meso-2,6-Diaminoheptanedioate (R02735, EC 5.1.1.7). Catalysed by diaminopimelate epimerase: dapF (GFS60_05871).
(9) meso-2,6-Diaminoheptanedioate => L-Lysine. meso-2,6-Diaminoheptanedioate <=> L-Lysine + CO2 (R00451, EC 4.1.1.20). Catalysed by diaminopimelate decarboxylase: lysA (GFS60_02285), GFS60_06603.

[Further reactions]
  meso-2,6-Diaminoheptanedioate => UDP-N-acetylmuramoyl-L-alanyl-gamma-D-glutamyl-meso-2,6-diaminopimelate. ATP + UDP-N-acetylmuramoyl-L-alanyl-D-glutamate + meso-2,6-Diaminoheptanedioate <=> ADP + Orthophosphate + UDP-N-acetylmuramoyl-L-alanyl-gamma-D-glutamyl-meso-2,6-diaminopimelate (R02788, EC 6.3.2.13). Catalysed by UDP-N-acetylmuramoyl-L-alanyl-D-glutamate--2,6-diaminopimelate ligase: murE (GFS60_02480), murE (GFS60_02672).
  UDP-N-acetylmuramoyl-L-alanyl-gamma-D-glutamyl-meso-2,6-diaminopimelate => UDP-N-acetylmuramoyl-L-alanyl-D-glutamyl-6-carboxy-L-lysyl-D-alanyl-D-alanine. ATP + UDP-N-acetylmuramoyl-L-alanyl-gamma-D-glutamyl-meso-2,6-diaminopimelate + D-Alanyl-D-alanine <=> ADP + Orthophosphate + UDP-N-acetylmuramoyl-L-alanyl-D-glutamyl-6-carboxy-L-lysyl-D-alanyl-D-alanine (R04617, EC 6.3.2.10). Catalysed by UDP-N-acetylmuramoyl-tripeptide--D-alanyl-D-alanine ligase: murF (GFS60_02673).
  L-Homoserine <=> L-Aspartate 4-semialdehyde. L-Homoserine + NAD+ <=> L-Aspartate 4-semialdehyde + NADH + H+ (R01773, EC 1.1.1.3). Catalysed by homoserine dehydrogenase: hom (GFS60_02286).
  L-Homoserine <=> L-Aspartate 4-semialdehyde. L-Homoserine + NADP+ <=> L-Aspartate 4-semialdehyde + NADPH + H+ (R01775, EC 1.1.1.3). Catalysed by homoserine dehydrogenase: hom.

[Modules complete in this genome]
  Lysine biosynthesis, succinyl-DAP pathway, aspartate => lysine (M00016)
